One subsystem of L_lactis_310 (DriesClose/Validation-PaRMMoSaHN), a genome-scale metabolic model of an organism or community that the file does not name: 9 reactions and 4 genes.

1. D-Ribose 1,5-phosphomutase, EC 5.4.2.7, 2.7.5.6
   Ribose 1-phosphate <-> ribose-5-phosphate  (cytosol)
   Genes: MAHDIM_05740
   MetaNetX MNXR106810

2. alpha-D-Hexose 1-phosphate 1,6-phosphomutase, EC 5.4.2.2, 2.7.5.1
   alpha-D-Hexose 1-phosphate <-> alpha-D-Hexose 6-phosphate  (cytosol)
   KEGG R03319; MetaNetX MNXR108091

3. 1,4-alpha-D-Glucan:orthophosphate alpha-D-glucosyltransferase, EC 2.4.1.1
   Phosphate + Starch -> Glucose-1-phosphate + Amylose  (cytosol)
   Genes: MAHDIM_04265

4. alpha-D-Glucose 1-phosphate 1,6-phosphomutase, EC 5.4.2.2, 2.7.5.1
   Glucose-1-phosphate <-> D-glucose-6-phosphate  (cytosol)
   KEGG R08639; MetaNetX MNXR102548

5. glycogen phosphorylase, EC 2.4.1.1
   Phosphate + branching glycogen <-> Glucose-1-phosphate + glycogen(n-1)branch  (cytosol)
   Genes: MAHDIM_04265

6. alpha-D-glucose 1,6-phosphomutase, EC 5.4.2.2, 2.7.5.1
   Glucose-1-phosphate <-> beta-D-Glucose 6-phosphate  (cytosol)

7. Cyclomaltodextrin dextrin-hydrolase (decyclizing), EC 3.2.1.54, 3.2.1.12, 3.2.1.13
   H2O + Cyclomaltodextrin <-> Maltodextrin  (cytosol)
   Genes: MAHDIM_04270 or MAHDIM_09470
   KEGG R03122, R06160; MetaNetX MNXR107962

8. D-Ribose 1,5-phosphomutase, EC 5.4.2.7, 2.7.5.6
   Ribose 1-phosphate <-> alpha-D-Ribose 5-phosphate  (cytosol)
   Genes: MAHDIM_05740

9. R06185, EC 2.4.1.1
   Phosphate + Dextrin -> Glucose-1-phosphate + Amylose  (cytosol)
   Genes: MAHDIM_04265

Subsystem: starch degradation III